One subsystem of 518636.100 (emmamglass/ProbioticsAndWomensHealth), a genome-scale metabolic model of [Clostridium] asparagiforme DSM 15981: 5 reactions and 9 genes.
The model file names no subsystems; reactions are grouped by the subsystem or pathway that their identifiers have in BiGG, VMH, KEGG or MetaCyc, so a group may be only a fragment of its pathway.
Identifiers like bfr:BF1290 are KEGG genes, often of other species, which seem to stand in for this genome's matching genes.

reaction | equation | compartment | EC | gene rule | PMID
Alcohol:Nad+ Oxidoreductase | (2-Naphthyl)methanol + NAD <=> 2-Naphthaldehyde + NADH + H+ | cytosol | 1.1.1.1 | bfr:BF1290 or cbol:CGC65_30515 or csh:Closa_1830 or rle:pRL100135 or psel:GM415_17815 or sbu:SpiBuddy_2716 or bbi:BBIF_0901 or mek:MSKOL_1725 | -
1-Hydroxymethylnaphthalene:Nad+ Oxidoreductase | 1-Naphthalenemethanol + NAD <=> 1-Naphthaldehyde + NADH + H+ | cytosol | 1.1.1.1 | bfr:BF1290 or cbol:CGC65_30515 or csh:Closa_1830 or rle:pRL100135 or psel:GM415_17815 or sbu:SpiBuddy_2716 or bbi:BBIF_0901 or mek:MSKOL_1725 | -
Salicylate,Nadh:Oxygen Oxidoreductase (1-Hydroxylating,Decarboxylating) | m-Cresotic acid + NADH + O2 + 2 H+ => 4-Methylcatechol + H2O + NAD + CO2 | cytosol | 1.14.13.1 | rbz:B9057_08140 | -
Salicylate,Nadh:Oxygen Oxidoreductase (1-Hydroxylating,Decarboxylating) | 3-Methylsalicylate + NADH + O2 + 2 H+ => 3-Methylcatechol + H2O + NAD + CO2 | cytosol | 1.14.13.1 | rbz:B9057_08140 | -
Salicylate,Nadh:Oxygen Oxidoreductase (1-Hydroxylating,Decarboxylating) | 4-Hydroxymethylsalicylate + NADH + O2 + 2 H+ => 4-Hydroxymethylcatechol + H2O + NAD + CO2 | cytosol | 1.14.13.1 | rbz:B9057_08140 | -

Subsystem: Naphthalene degradation